One subsystem of Planktothrix_agardhii_NIVA-CYA_34_net_KBase_model (jackmeersman/ComputationalBiologyResearch), a genome-scale metabolic model of Planktothrix agardhii: 6 reactions and 9 genes.
The model file names no subsystems; reactions are grouped by the subsystem or pathway that their identifiers have in BiGG, VMH, KEGG or MetaCyc, so a group may be only a fragment of its pathway.

1. dTTP:alpha-D-glucose-1-phosphate thymidylyltransferase, EC 2.7.7.24
   Glucose-1-phosphate + TTP <=> PPi + dTDPglucose  (cytosol_0)
   Genes: kb|g.215695.CDS.2708

2. dTDPglucose 4,6-hydro-lyase, EC 4.2.1.46
   dTDPglucose => H2O + dTDP-4-oxo-6-deoxy-D-glucose  (cytosol_0)
   Genes: kb|g.215695.CDS.4960 or kb|g.215695.CDS.2103

3. dTDP-4-dehydro-6-deoxy-D-glucose 3,5-epimerase, EC 5.1.3.13
   dTDP-4-oxo-6-deoxy-D-glucose <=> dTDP-4-oxo-L-rhamnose  (cytosol_0)
   Genes: kb|g.215695.CDS.2475

4. dTDP-6-deoxy-L-mannose:NADP+ 4-oxidoreductase, EC 1.1.1.133
   NADP + dTDP-rhamnose <=> NADPH + H+ + dTDP-4-oxo-L-rhamnose  (cytosol_0)
   Genes: ((kb|g.215695.CDS.2825 or kb|g.215695.CDS.2377)) or ((kb|g.215695.CDS.2377 or kb|g.215695.CDS.2825))

5. 1D myo Inositol 3 phosphate phosphohydrolase, EC 3.1.3.25
   H2O + Inositol 3-phosphate => Phosphate + L-Inositol  (cytosol_0)
   Genes: kb|g.215695.CDS.1905

6. ATP:D-glucose 6-phosphotransferase, EC 2.7.1.1, 2.7.1.2
   ATP + D-Glucose <=> ADP + H+ + D-glucose-6-phosphate  (cytosol_0)
   Genes: kb|g.215695.CDS.1789 or kb|g.215695.CDS.1872

Genes: kb|g.215695.CDS.2475, kb|g.215695.CDS.4960, kb|g.215695.CDS.2103, kb|g.215695.CDS.2708, kb|g.215695.CDS.1905, kb|g.215695.CDS.1789, kb|g.215695.CDS.1872, kb|g.215695.CDS.2825, kb|g.215695.CDS.2377

Subsystem: Streptomycin biosynthesis